Cardiolipin Biosynthesis CL(10:0/24:0/10:0/24:0) (SMP0005062, PW005860)

Organism: Saccharomyces cerevisiae
Category: Metabolite Pathway / Metabolic

Summary
The biosynthesis of cardiolipin (CL) begins in the endoplasmic reticulum. Glycerone phosphate interacts with an NADPH resulting in the release of NADP and glycerol 3-phosphate. Glycerol 3-phosphate reacts with glycerol-3-phosphate O-acyltransferase resulting in the release of 1-acyl-sn-glycerol 3-phosphate (lysophosphatidic acid or LysoPA). The resulting compound reacts with an acyl-CoA via lysophosphatidate acyltransferase, resulting in the release of a phosphatidic acid (PA or 1,2-diacyl-sn-glycerol 3-phosphate). Phosphatidic acid is transported to the mitochondrial outer membrane. Once in, it gets transported into the mitochondrial inner membrane. The phosphatidic acid reacts with cytidine triphosphate through a phosphatidate cytidyltransferase resulting in the release of a CDP-diacylglycerol (CDP-DG). The resulting compound reacts with a glycerol 3-phosphate through a CDP-diacylglycerol-glycerol-3-phosphate 3-phosphatidyltransferase resulting in the release of cytidine monophosphate and phosphatidylglycerophosphate (PGP). PGP reacts with phosphatidylglycerophosphatase GEP4 resulting in the release of phosphatidylglycerol (PG). PG reacts with a CDP-DG through a cardiolipin synthase resulting in the release of CL and cytidine monophosphate. Cardiolipin remodelling begins with the removal of an acyl chain to form 1-monolysocardiolipin (1-MLCL) via the lipase Cld1p. This is followed by the enzyme Taz1p transferring an acyl chain from a phospholipid (e.g. phosphatidylcholine) to reform cardiolipin.

Reactions and transport
1. Hydrogen Ion + Glycerone phosphate + NADPH => NADP + Glycerol 3-phosphate
2. (2E)-Hexadecenoyl-CoA + Glycerol 3-phosphate => Coenzyme A + 1-palmitoylglycerol 3-phosphate; catalysed by Glycerol-3-phosphate O-acyltransferase (GPT2, SCT1)
3. Palmityl-CoA + 1-palmitoylglycerol 3-phosphate => Coenzyme A + PA(16:0/16:0); catalysed by oleoyl-CoA: lysophosphatidate acyltransferase (LOA1, ALE1, TGL4, SLC1, TGL5)
4. Transport: PA(16:0/16:0) [Mitochondrial Outer Membrane] => PA(16:0/16:0) [Inner Membrane]; transporter: Ups1/Mdm35p heterodimer (UPS1, MDM35)
5. Transport: PA(16:0/16:0) [Endoplasmic Reticulum] => PA(16:0/16:0) [Mitochondrial Outer Membrane]; transporter: ERMES COMPLEX (MMM1, MDM12, MDM10, MDM34)
6. Cytidine triphosphate + Hydrogen Ion + PA(16:0/16:0) => Pyrophosphate + CDP-DG(10:0/24:0); catalysed by Phosphatidate cytidylyltransferase (CDS1, TAM41); EC 2.7.7.41
7. Glycerol 3-phosphate + CDP-DG(10:0/24:0) => Cytidine monophosphate + Hydrogen Ion + PGP(10:0/24:0); catalysed by CDP-diacylglycerol--glycerol-3-phosphate 3-phosphatidyltransferase (PGS1); EC 2.7.8.5
8. Water + PGP(10:0/24:0) => PG(10:0/24:0) + Phosphate; catalysed by Phosphatidylglycerophosphatase GEP4, mitochondrial (GEP4); EC 3.1.3.27
9. PG(10:0/24:0) + CDP-DG(10:0/24:0) => Cytidine monophosphate + CL(10:0/24:0/10:0/24:0) + Hydrogen Ion; catalysed by Cardiolipin synthase (CMP-forming) (CRD1); EC 2.7.8.41
10. CL(10:0/24:0/10:0/24:0) => CL(10:0/24:0/10:0/24:0) (the change is not specified)
11. CL(10:0/24:0/10:0/24:0) => 1-MLCL(0:0/16:0/16:0/16:0); catalysed by lipase Cldp1 (CENPK1137D_3078)
12. 1-MLCL(0:0/16:0/16:0/16:0) => 2-MLCL(16:0/16:0/16:0/0:0)
13. 2-MLCL(16:0/16:0/16:0/0:0) => 2-MLCL(16:0/16:0/16:0/0:0) (the change is not specified)
14. 2-MLCL(16:0/16:0/16:0/0:0) => CL(10:0/24:0/10:0/24:0); catalysed by transacylase Taz1p (CENPK1137D_1833)

Proteins
Glycerol-3-phosphate O-acyltransferase 2 (GPT2, P36148); Glycerol-3-phosphate O-acyltransferase 1 (SCT1, P32784); acyl-CoA:lyso-phospholipid acyltransferase (ALE1, Q08548); Probable 1-acyl-sn-glycerol-3-phosphate acyltransferase (SLC1, P33333); Lipase 4 (TGL4, P36165); Lysophosphatidic acid:oleoyl-CoA acyltransferase 1 (LOA1, Q06508); Lipase 5 (TGL5, Q12043); CDP-diacylglycerol--glycerol-3-phosphate 3-phosphatidyltransferase (PGS1, P25578); Phosphatidate cytidylyltransferase, mitochondrial (TAM41, P53230); Phosphatidylglycerophosphatase GEP4, mitochondrial (GEP4, P38812); Protein UPS1, mitochondrial (UPS1, Q05776); Mitochondrial distribution and morphology protein 34 (MDM34, P53083); Phosphatidate cytidylyltransferase (CDS1, P38221); Mitochondrial distribution and morphology protein 35 (MDM35, O60200); Maintenance of mitochondrial morphology protein 1 (MMM1, P41800); Mitochondrial distribution and morphology protein 10 (MDM10, P18409); Mitochondrial distribution and morphology protein 12 (MDM12, Q92328); Cardiolipin synthase (CMP-forming) (CRD1, Q07560); lipase Cldp1 (CENPK1137D_3078, N1P9W4); transacylase Taz1p (CENPK1137D_1833, N1NWI7)

Metabolites
(2E)-Hexadecenoyl-CoA; 1-MLCL(0:0/16:0/16:0/16:0); 1-palmitoylglycerol 3-phosphate; 2-MLCL(16:0/16:0/16:0/0:0); CDP-DG(10:0/24:0); CL(10:0/24:0/10:0/24:0); Coenzyme A; Cytidine monophosphate; Cytidine triphosphate; Glycerol 3-phosphate; Glycerone phosphate; Hydrogen Ion; NADP; NADPH; PA(16:0/16:0); PG(10:0/24:0); PGP(10:0/24:0); Palmityl-CoA; Phosphate; Pyrophosphate; Water

References
PMID 8196651, PMID 7961476, PMID 15210723, PMID 7476212, PMID 8789261, PMID 9169874, PMID 11544256, PMID 8196765, PMID 24374639, PMID 7608137, PMID 1332308, PMID 8972579, PMID 8203164